# Carbon metabolism - Spiroplasma poulsonii
KEGG pathway spou01200
Organism: Spiroplasma poulsonii (Prokaryotes > Bacteria > Mycoplasmatota > Spiroplasma)
The steps and any description are KEGG's general ones. This genome's genes are matched to them by orthology.
Only part of this genome's gene assignments is listed here.
Class: Pathway map

Carbon metabolism is the most basic aspect of life. This map presents an overall view of central carbon metabolism, where the number of carbons is shown for each compound denoted by a circle, excluding a cofactor (CoA, CoM, THF, or THMPT) that is replaced by an asterisk. The map contains carbon utilization pathways of glycolysis (map00010), pentose phosphate pathway (map00030), and citrate cycle (map00020), and six known carbon fixation pathways (map00710 and map00720) as well as some pathways of methane metabolism (map00680). The six carbon fixation pathways are: (1) reductive pentose phosphate cycle (Calvin cycle) in plants and cyanobacteria that perform oxygenic photosynthesis, (2) reductive citrate cycle in photosynthetic green sulfur bacteria and some chemolithoautotrophs, (3) 3-hydroxypropionate bi-cycle in photosynthetic green nonsulfur bacteria, two variants of 4-hydroxybutyrate pathways in Crenarchaeota called (4) hydroxypropionate-hydroxybutyrate cycle and (5) dicarboxylate-hydroxybutyrate cycle, and (6) reductive acetyl-CoA pathway in methanogenic bacteria.

Glycolysis, core module involving three-carbon compounds (module M00002, complete in this genome)
1. Glycerone phosphate <=> D-Glyceraldehyde 3-phosphate. D-Glyceraldehyde 3-phosphate <=> Glycerone phosphate (R01015, EC 5.3.1.1). Catalysed by triosephosphate isomerase (TIM): tpiA (MNU24_05995).
2. D-Glyceraldehyde 3-phosphate <=> 3-Phospho-D-glyceroyl phosphate. D-Glyceraldehyde 3-phosphate + Orthophosphate + NAD+ <=> 3-Phospho-D-glyceroyl phosphate + NADH + H+ (R01061, EC 1.2.1.12). Catalysed by glyceraldehyde 3-phosphate dehydrogenase (phosphorylating): gap (MNU24_06095).
3. 3-Phospho-D-glyceroyl phosphate <=> 3-Phospho-D-glycerate. ATP + 3-Phospho-D-glycerate <=> ADP + 3-Phospho-D-glyceroyl phosphate (R01512, EC 2.7.2.3). Catalysed by phosphoglycerate kinase: MNU24_05950.
4. 3-Phospho-D-glycerate <=> 2-Phospho-D-glycerate. 2-Phospho-D-glycerate <=> 3-Phospho-D-glycerate (R01518, EC 5.4.2.12). Catalysed by 2,3-bisphosphoglycerate-independent phosphoglycerate mutase: gpmI (MNU24_03520).
5. 2-Phospho-D-glycerate <=> Phosphoenolpyruvate. 2-Phospho-D-glycerate <=> Phosphoenolpyruvate + H2O (R00658, EC 4.2.1.11). Catalysed by enolase 1/2/3: eno (MNU24_02805).
6. Phosphoenolpyruvate => Pyruvate. ATP + Pyruvate <=> ADP + Phosphoenolpyruvate (R00200, EC 2.7.1.40). Catalysed by pyruvate kinase: pyk (MNU24_01895).

Phosphate acetyltransferase-acetate kinase pathway, acetyl-CoA => acetate (module M00579, complete in this genome)
1. Acetyl-CoA <=> Acetyl phosphate. Acetyl-CoA + Orthophosphate <=> CoA + Acetyl phosphate (R00230, EC 2.3.1.8). Catalysed by phosphate acetyltransferase: pta (MNU24_03015).
2. Acetyl phosphate <=> Acetate. ATP + Acetate <=> ADP + Acetyl phosphate (R00315, EC 2.7.2.1). Catalysed by acetate kinase: MNU24_03010.

Reductive pentose phosphate cycle (Calvin cycle) (module M00165, partly present)
1. CO2 + D-Ribulose 1,5-bisphosphate => 3-Phospho-D-glycerate. Reaction R00024.
2. 3-Phospho-D-glycerate <=> 3-Phospho-D-glyceroyl phosphate. Reaction R01512 (MNU24_05950), as in step 3 of module M00002.
3. 3-Phospho-D-glyceroyl phosphate <=> D-Glyceraldehyde 3-phosphate. Reaction R01061 (gap), as in step 2 of module M00002.
4. D-Glyceraldehyde 3-phosphate <=> Glycerone phosphate. Reaction R01015 (tpiA), as in step 1 of module M00002.
5. D-Glyceraldehyde 3-phosphate + Glycerone phosphate <=> D-Fructose 1,6-bisphosphate. D-Fructose 1,6-bisphosphate <=> Glycerone phosphate + D-Glyceraldehyde 3-phosphate (R01068, EC 4.1.2.13). Catalysed by fructose-bisphosphate aldolase, class II: fba (MNU24_05265).
6. D-Fructose 1,6-bisphosphate => D-Fructose 6-phosphate. Reaction R00762.
7. D-Fructose 6-phosphate + D-Glyceraldehyde 3-phosphate <=> D-Erythrose 4-phosphate + D-Xylulose 5-phosphate (R01067, EC 2.2.1.1). Catalysed by transketolase: tkt (MNU24_01430), tkt (MNU24_01580).
8. D-Erythrose 4-phosphate + Glycerone phosphate => Sedoheptulose 1,7-bisphosphate. Sedoheptulose 1,7-bisphosphate <=> Glycerone phosphate + D-Erythrose 4-phosphate (R01829, EC 4.1.2.13). Catalysed by fructose-bisphosphate aldolase, class II: fba.
9. From the product of step 7: D-Erythrose 4-phosphate + D-Fructose 6-phosphate <=> Sedoheptulose 7-phosphate + D-Glyceraldehyde 3-phosphate. Reaction R08575.
10. From the product of step 8: Sedoheptulose 1,7-bisphosphate => Sedoheptulose 7-phosphate. Reaction R01845.
11. Sedoheptulose 7-phosphate + D-Glyceraldehyde 3-phosphate <=> D-Ribose 5-phosphate + D-Xylulose 5-phosphate (R01641, EC 2.2.1.1). Catalysed by transketolase: tkt.
12. D-Ribose 5-phosphate <=> D-Ribulose 5-phosphate (R01056, EC 5.3.1.6). Catalysed by ribose 5-phosphate isomerase B: rpiB (MNU24_05855).
13. From the product of step 11: D-Xylulose 5-phosphate <=> D-Ribulose 5-phosphate. D-Ribulose 5-phosphate <=> D-Xylulose 5-phosphate (R01529, EC 5.1.3.1). Catalysed by ribulose-phosphate 3-epimerase: MNU24_01065, rpe (MNU24_03170).
14. D-Ribulose 5-phosphate => D-Ribulose 1,5-bisphosphate. Reaction R01523.

Further reactions
D-Fructose 6-phosphate => D-Fructose 1,6-bisphosphate. ATP + D-Fructose 6-phosphate <=> ADP + D-Fructose 1,6-bisphosphate (R00756, EC 2.7.1.11). Catalysed by 6-phosphofructokinase 1: pfkA (MNU24_01900).
Glycine => Ammonia. Glycine + Tetrahydrofolate + NAD+ <=> 5,10-Methylenetetrahydrofolate + Ammonia + CO2 + NADH + H+ (R01221, EC 1.4.1.27). Catalysed by dihydrolipoyl dehydrogenase: lpdA (MNU24_06760).
Formate + Tetrahydrofolate => 10-Formyltetrahydrofolate. Tetrahydrofolate + Formate + ATP <=> ADP + Orthophosphate + 10-Formyltetrahydrofolate (R00943, EC 6.3.4.3). Catalysed by formate--tetrahydrofolate ligase: MNU24_00090.
10-Formyltetrahydrofolate => 5,10-Methenyltetrahydrofolate. 5,10-Methenyltetrahydrofolate + H2O <=> 10-Formyltetrahydrofolate + H+ (R01655, EC 3.5.4.9). Catalysed by methylenetetrahydrofolate dehydrogenase (NADP+) / methenyltetrahydrofolate cyclohydrolase: MNU24_00080.
5,10-Methenyltetrahydrofolate => 5,10-Methylenetetrahydrofolate. 5,10-Methylenetetrahydrofolate + NADP+ <=> 5,10-Methenyltetrahydrofolate + NADPH (R01220, EC 1.5.1.5). Catalysed by methylenetetrahydrofolate dehydrogenase (NADP+) / methenyltetrahydrofolate cyclohydrolase: MNU24_00080.
2-Dehydro-3-deoxy-6-phospho-D-gluconate <=> D-Glyceraldehyde 3-phosphate + Pyruvate (R05605, EC 4.1.2.14). Catalysed by 2-dehydro-3-deoxyphosphogluconate aldolase / (4S)-4-hydroxy-2-oxoglutarate aldolase: MNU24_01575.
Dihydrolipoylprotein => Lipoylprotein. Dihydrolipoylprotein + NAD+ <=> Lipoylprotein + NADH + H+ (R03815, EC 1.8.1.4). Catalysed by dihydrolipoyl dehydrogenase: lpdA.
D-Ribose 5-phosphate <=> 5-Phospho-alpha-D-ribose 1-diphosphate. ATP + D-Ribose 5-phosphate <=> AMP + 5-Phospho-alpha-D-ribose 1-diphosphate (R01049, EC 2.7.6.1). Catalysed by ribose-phosphate pyrophosphokinase: MNU24_05875.
Pyruvate => Acetyl-CoA. Pyruvate + CoA + NAD+ <=> Acetyl-CoA + CO2 + NADH + H+ (R00209, EC 1.2.1.104). Catalysed by pyruvate dehydrogenase E1 component subunit alpha: pdhA (MNU24_06745); pyruvate dehydrogenase E1 component subunit beta: MNU24_06750; dihydrolipoyl dehydrogenase: lpdA; pyruvate dehydrogenase E2 component (dihydrolipoyllysine-residue acetyltransferase): MNU24_06755.
D-Glyceraldehyde 3-phosphate => 3-Phospho-D-glycerate. D-Glyceraldehyde 3-phosphate + NADP+ + H2O <=> 3-Phospho-D-glycerate + NADPH + H+ (R01058, EC 1.2.1.9). Catalysed by glyceraldehyde-3-phosphate dehydrogenase (NADP+): MNU24_02670.
2-Oxoglutarate => Succinyl-CoA. 2-Oxoglutarate + CoA + NAD+ <=> Succinyl-CoA + CO2 + NADH + H+ (R08549, EC 1.2.1.105). Catalysed by dihydrolipoyl dehydrogenase: lpdA.
Ammonia => Carbamoyl phosphate. ATP + Ammonia + HCO3- <=> ADP + Carbamoyl phosphate + H2O (R00150, EC 2.7.2.2). Catalysed by carbamate kinase: arcC (MNU24_06275).

Modules complete in this genome
Glycolysis, core module involving three-carbon compounds (M00002)
PRPP biosynthesis, ribose-5P => PRPP (M00005)
Phosphate acetyltransferase-acetate kinase pathway, acetyl-CoA => acetate (M00579)
Pyruvate oxidation, pyruvate => acetyl-CoA (M00307)
